One subsystem of model_modified (SysBioChalmers/EnzymeConstrained_humanModels), a genome-scale metabolic model of Homo sapiens: 139 reactions and 122 genes.

1. Gamma-Glutamyltransferase, EC 2.3.2.2
   H+ + leukotriene C4 -> 5-L-gamma-glutamyl + LTD4  (extracellular)
   Genes: GGT1 or GGT7 or GGT6
   Evidence: PMID 6122208

2. Membrane Dipeptidase, EC 3.4.13.19
   H2O + LTD4 -> glycine + leukotriene E4  (extracellular)
   Genes: DPEP1
   Evidence: PMID 3563417, 6293969

3. HMR_1088, EC 2.3.1.-
   CoA + H+ + N-acetyl-LTE4 <-> acetyl-CoA + leukotriene E4  (cytosol)
   Genes: ZDHHC6 or LPCAT2 or NAT14 or SH3GLB1 or ZDHHC8 or NAA10 or PORCN or PLA2G15 or YKT6 or NAT9 or NAA40 or LPCAT3 or NAA50 or NAA60 or LPGAT1 or MBOAT7 or NAT10 or ZDHHC4 or ESCO1 or LIPT1 or LPCAT1 or ZDHHC7 or ZDHHC5 or ZDHHC1 or ZDHHC12 or ZDHHC3 or ZDHHC16 or ESCO2 or MBOAT1 or LCLAT1 or NAA20 or ZDHHC24 or ZDHHC14 or ZDHHC21 or LPCAT4 or ZDHHC13 or ZDHHC20 or ZDHHC23 or ZDHHC17 or ZDHHC9 or ZDHHC11 or ZDHHC18 or ZDHHC11B or NAA80
   Evidence: PMID 9870464, 9755286, 10833489, 9526099

4. HMR_1091, EC 2.3.1.-
   CoA + H+ + N-acetyl-LTE4 <-> acetyl-CoA + leukotriene E4  (nucleus)
   Genes: ZDHHC6 or LPCAT2 or NAT14 or SH3GLB1 or ZDHHC8 or NAA10 or PORCN or PLA2G15 or YKT6 or NAT9 or NAA40 or LPCAT3 or NAA50 or NAA60 or LPGAT1 or MBOAT7 or NAT10 or ZDHHC4 or ESCO1 or LIPT1 or LPCAT1 or ZDHHC7 or ZDHHC5 or ZDHHC1 or ZDHHC12 or ZDHHC3 or ZDHHC16 or ESCO2 or MBOAT1 or LCLAT1 or NAA20 or ZDHHC24 or ZDHHC14 or ZDHHC21 or LPCAT4 or ZDHHC13 or ZDHHC20 or ZDHHC23 or ZDHHC17 or ZDHHC9 or ZDHHC11 or ZDHHC18 or ZDHHC11B or NAA80
   Evidence: PMID 9870464, 9755286, 10833489, 9526099

5. HMR_1093, EC 1.13.11.31, 1.13.11.34
   5,6-epoxytetraene + H2O + NADP+ <-> H+ + leukotriene A4 + NADPH + O2  (cytosol)
   Genes: ALOX5
   Evidence: PMID 10224163, 9870464, 11323741

6. HMR_1080, EC 3.3.2.6, 3.4.11.6
   H2O + leukotriene A4 -> leukotriene B4  (cytosol)
   Genes: LTA4H or RNPEP
   Evidence: PMID 6490615, 2995393

7. HMR_1100, EC 1.1.1.184
   leukotriene B4 + NAD+ -> 12-keto-LTB4 + H+ + NADH  (cytosol)
   Genes: DHRS4 or CBR1
   Evidence: PMID 9862787, 11368003, 9799565

8. HMR_1119, EC 2.5.1.18
   12-keto-LTB4 + GSH <-> 12-oxo-c-LTB3  (cytosol)
   Genes: MGST1 or GSTO2 or GSTP1 or MGST2 or GSTZ1 or MGST3 or GSTO1 or GSTA4 or GSTK1
   Evidence: PMID 8244977

9. HMR_1123, EC 1.1.1.184
   10,11-dihydro-12R-hydroxy-LTC4 + NADP+ <-> 12-oxo-c-LTB3 + H+ + NADPH  (cytosol)
   Genes: DHRS4 or CBR1
   Evidence: PMID 8244977

10. HMR_1228, EC 1.3.1.-
   12-keto-LTB4 + H+ + NADH -> 10,11-dihydro-12-oxo-LTB4 + NAD+  (cytosol)
   Genes: PTGR1 or HSD17B12
   Evidence: PMID 9862787, 8244977

11. HMR_1231, EC 1.1.1.184
   10,11-dihydro-12-oxo-LTB4 + H+ + NADPH -> 10,11-dihydro-LTB4 + NADP+  (cytosol)
   Genes: DHRS4 or CBR1
   Evidence: PMID 9862787, 8244977

12. HMR_1263, EC 6.2.1.3
   10,11-dihydro-LTB4-CoA + AMP + PPi <-> 10,11-dihydro-LTB4 + ATP + CoA  (cytosol)
   Genes: ACSL4 or ACSL3 or SLC27A2 or ACSL1 or ACSL5
   Evidence: PMID 9784915

13. Carbonyl Reductase (NADPH), EC 1.1.1.184
   10,11-dihydro-12-epi-LTB4 + NADP+ <-> 10,11-dihydro-12-oxo-LTB4 + H+ + NADPH  (cytosol)
   Genes: DHRS4 or CBR1

14. Leukotriene-C4 Synthase, EC 4.4.1.20
   GSH + leukotriene A4 -> leukotriene C4  (cytosol)
   Genes: LTC4S
   Evidence: PMID 8052639, 7937884

15. HMR_4796, EC 2.3.2.2
   H2O + leukotriene C4 -> glutamate + LTD4  (cytosol)
   Genes: GGT1 or GGT7 or GGT6 or GGTLC3
   Evidence: PMID 1968061

16. HMR_1096, EC 1.13.11.31, 1.13.11.34
   H+ + leukotriene A4 + NADPH + O2 -> 5,6-epoxytetraene + H2O + NADP+  (nucleus)
   Genes: ALOX5
   Evidence: PMID 10224163, 9870464, 11323741

17. HMR_1098, EC 1.1.1.-
   13,14-dihydro-15-oxo-lipoxin A4 + NADP+ <-> 15-oxo-lipoxin A4 + H+ + NADPH  (cytosol)
   Genes: HSD3B7 or DHRS2 or HTATIP2 or RDH10 or CBR4 or CTBP1 or RDH13 or BDH2 or SDR16C5 or HSD11B2 or SDR42E1 or WWOX or AKR1C1 or ADH5 or AKR1B10 or HSD17B11 or HSD17B8 or RDH14
   Evidence: PMID 10837478

18. HMR_1097, EC 1.1.1.141
   15-oxo-lipoxin A4 + H+ + NADH <-> lipoxin A4 + NAD+  (cytosol)
   Genes: HPGD

19. HMR_1099, EC 1.1.1.141
   13,14-dihydro-15-oxo-lipoxin A4 + H+ + NADPH <-> 13,14-dihydro-lipoxin A4 + NADP+  (cytosol)
   Genes: HPGD

20. HMR_1101, EC 1.1.1.184
   leukotriene B4 + NAD+ -> 12-keto-LTB4 + H+ + NADH  (mitochondria)
   Genes: DHRS4 or CBR1
   Evidence: PMID 9862787, 11368003, 9799565

21. HMR_1120, EC 2.5.1.18
   12-keto-LTB4 + GSH <-> 12-oxo-c-LTB3  (mitochondria)
   Genes: MGST1 or GSTO2 or GSTP1 or MGST2 or GSTZ1 or MGST3 or GSTO1 or GSTA4 or GSTK1
   Evidence: PMID 8244977

22. HMR_1124, EC 1.1.1.184
   10,11-dihydro-12R-hydroxy-LTC4 + NADP+ <-> 12-oxo-c-LTB3 + H+ + NADPH  (mitochondria)
   Genes: DHRS4 or CBR1
   Evidence: PMID 8244977

23. HMR_1229, EC 1.3.1.-
   12-keto-LTB4 + H+ + NADH -> 10,11-dihydro-12-oxo-LTB4 + NAD+  (mitochondria)
   Genes: PTGR1 or HSD17B12
   Evidence: PMID 9862787, 8244977

24. HMR_1232, EC 1.1.1.184
   10,11-dihydro-12-oxo-LTB4 + H+ + NADPH -> 10,11-dihydro-LTB4 + NADP+  (mitochondria)
   Genes: DHRS4 or CBR1
   Evidence: PMID 9862787, 8244977

25. HMR_1264, EC 6.2.1.3
   10,11-dihydro-LTB4-CoA + AMP + PPi <-> 10,11-dihydro-LTB4 + ATP + CoA  (mitochondria)
   Genes: ACSL4 or ACSL3 or SLC27A2 or ACSL1 or ACSL5
   Evidence: PMID 9784915

26. HMR_1281, EC 1.1.1.184
   10,11-dihydro-12-epi-LTB4 + NADP+ <-> 10,11-dihydro-12-oxo-LTB4 + H+ + NADPH  (mitochondria)
   Genes: DHRS4 or CBR1

27. Carbonyl Reductase (NADPH), EC 1.1.1.184
   leukotriene B4 + NADP+ -> 12-keto-LTB4 + H+ + NADPH  (mitochondria)
   Genes: DHRS4 or CBR1
   Evidence: PMID 7929234, 1326548

28. HMR_1103, EC 1.1.1.184
   leukotriene B4 + NAD+ -> 12-keto-LTB4 + H+ + NADH  (endoplasmic reticulum)
   Genes: DHRS4 or CBR1
   Evidence: PMID 9862787, 11368003, 9799565

29. HMR_1121, EC 2.5.1.18
   12-keto-LTB4 + GSH <-> 12-oxo-c-LTB3  (endoplasmic reticulum)
   Genes: MGST1 or GSTO2 or GSTP1 or MGST2 or GSTZ1 or MGST3 or GSTO1 or GSTA4 or GSTK1
   Evidence: PMID 8244977

30. HMR_1105, EC 1.1.1.184
   leukotriene B4 + NADP+ -> 12-keto-LTB4 + H+ + NADPH  (peroxisome)
   Genes: DHRS4 or CBR1
   Evidence: PMID 7929234, 1326548

31. HMR_1122, EC 2.5.1.18
   12-keto-LTB4 + GSH <-> 12-oxo-c-LTB3  (peroxisome)
   Genes: MGST1 or GSTO2 or GSTP1 or MGST2 or GSTZ1 or MGST3 or GSTO1 or GSTA4 or GSTK1
   Evidence: PMID 8244977

32. HMR_1125, EC 1.1.1.184
   10,11-dihydro-12R-hydroxy-LTC4 + NADP+ <-> 12-oxo-c-LTB3 + H+ + NADPH  (peroxisome)
   Genes: DHRS4 or CBR1
   Evidence: PMID 8244977

33. HMR_1230, EC 1.3.1.-
   12-keto-LTB4 + H+ + NADH -> 10,11-dihydro-12-oxo-LTB4 + NAD+  (peroxisome)
   Genes: PTGR1 or HSD17B12
   Evidence: PMID 9862787, 8244977

34. HMR_1233, EC 1.1.1.184
   10,11-dihydro-12-oxo-LTB4 + H+ + NADPH -> 10,11-dihydro-LTB4 + NADP+  (peroxisome)
   Genes: DHRS4 or CBR1
   Evidence: PMID 9862787, 8244977

35. HMR_1266, EC 6.2.1.3
   10,11-dihydro-LTB4-CoA + AMP + PPi <-> 10,11-dihydro-LTB4 + ATP + CoA  (peroxisome)
   Genes: ACSL4 or ACSL3 or SLC27A2 or ACSL1 or ACSL5
   Evidence: PMID 9784915

36. HMR_1282, EC 1.1.1.184
   10,11-dihydro-12-epi-LTB4 + NADP+ <-> 10,11-dihydro-12-oxo-LTB4 + H+ + NADPH  (peroxisome)
   Genes: DHRS4 or CBR1

37. HMR_1106, EC 1.1.1.184
   leukotriene B4 + NAD+ -> 12-keto-LTB4 + H+ + NADH  (peroxisome)
   Genes: DHRS4 or CBR1
   Evidence: PMID 9862787, 11368003, 9799565

38. HMR_1116, EC 1.1.1.184
   12-oxo-10,11-dihydro-20-COOH-LTB4 + NADP+ <-> 12-oxo-20-carboxy-LTB4 + H+ + NADPH  (cytosol)
   Genes: DHRS4 or CBR1
   Evidence: PMID 8244977, 9862787

39. HMR_1117, EC 1.1.1.184
   12-oxo-10,11-dihydro-20-COOH-LTB4 + NADP+ <-> 12-oxo-20-carboxy-LTB4 + H+ + NADPH  (endoplasmic reticulum)
   Genes: DHRS4 or CBR1
   Evidence: PMID 8244977, 9862787

40. Alcohol Dehydrogenase, EC 1.1.1.1
   20-OH-LTB4 + NAD+ <-> 20-oxo-LTB4 + H+ + NADH  (cytosol)
   Genes: ADH5
   Evidence: PMID 9862787, 11368003, 9799565

41. HMR_1132, EC 1.2.1.3
   20-COOH-LTB4 + 2 H+ + NADH <-> 20-oxo-LTB4 + H2O + NAD+  (cytosol)
   Genes: ALDH3A2 or ALDH2 or ALDH1B1 or ALDH9A1 or ALDH7A1
   Evidence: PMID 9799565, 9862787, 11368003

42. HMR_1130, EC 1.1.1.1
   20-OH-LTB4 + NAD+ <-> 20-oxo-LTB4 + H+ + NADH  (mitochondria)
   Genes: ADH5
   Evidence: PMID 9862787, 11368003, 9799565

43. HMR_1133, EC 1.2.1.3
   20-COOH-LTB4 + 2 H+ + NADH <-> 20-oxo-LTB4 + H2O + NAD+  (mitochondria)
   Genes: ALDH3A2 or ALDH2 or ALDH1B1 or ALDH9A1 or ALDH7A1
   Evidence: PMID 9799565, 9862787, 11368003

44. HMR_1131, EC 1.1.1.1
   20-OH-LTB4 + NAD+ <-> 20-oxo-LTB4 + H+ + NADH  (endoplasmic reticulum)
   Genes: ADH5
   Evidence: PMID 9862787, 11368003, 9799565

45. HMR_1134, EC 1.2.1.3
   20-COOH-LTB4 + 2 H+ + NADH <-> 20-oxo-LTB4 + H2O + NAD+  (endoplasmic reticulum)
   Genes: ALDH3A2 or ALDH2 or ALDH1B1 or ALDH9A1 or ALDH7A1
   Evidence: PMID 9799565, 9862787, 11368003

46. HMR_1146, EC 1.1.1.184
   5-oxo-6-trans-LTB4 + H+ + NADPH <-> 6-trans-LTB4 + NADP+  (cytosol)
   Genes: DHRS4 or CBR1
   Evidence: PMID 9694844

47. HMR_1147, EC 1.1.1.184
   5-oxo-6-trans-LTB4 + H+ + NADPH <-> 6-trans-LTB4 + NADP+  (mitochondria)
   Genes: DHRS4 or CBR1
   Evidence: PMID 9694844

48. HMR_1148, EC 1.1.1.184
   5-oxo-6-trans-LTB4 + H+ + NADPH <-> 6-trans-LTB4 + NADP+  (peroxisome)
   Genes: DHRS4 or CBR1
   Evidence: PMID 9694844

49. HMR_1149
   5-oxo-6-trans-LTB4 + H+ + NADPH <-> 6,7-dihydro-5-oxo-LTB4 + NADP+  (cytosol)
   Genes: CYP2D6 or CYP3A5 or CYP1B1 or CYP2S1 or CYP4F12 or CYP2B6 or CYP3A7-CYP3A51P

50. HMR_1153, EC 1.14.14.1
   6,7-dihydro-5-oxo-LTB4 + H+ + NADPH <-> 6,7-dihydro-LTB4 + NADP+  (cytosol)
   Genes: CYP2D6 or CYP3A5 or CYP1B1 or CYP2S1 or CYP4F12 or CYP2B6 or CYP3A7-CYP3A51P
   Evidence: PMID 9694844

51. HMR_1157, EC 6.2.1.3
   5-oxo-12(R)-hydroxy-eicosa-(8E,10E,14Z)-trienoyl-CoA + AMP + PPi <-> 6,7-dihydro-5-oxo-LTB4 + ATP + CoA  (cytosol)
   Genes: ACSL4 or ACSL3 or SLC27A2 or ACSL1 or ACSL5
   Evidence: PMID 9784915

52. HMR_1150
   5-oxo-6-trans-LTB4 + H+ + NADPH <-> 6,7-dihydro-5-oxo-LTB4 + NADP+  (mitochondria)
   Genes: CYP2D6 or CYP3A5 or CYP1B1 or CYP2S1 or CYP4F12 or CYP2B6 or CYP3A7-CYP3A51P

53. HMR_1154, EC 1.14.14.1
   6,7-dihydro-5-oxo-LTB4 + H+ + NADPH <-> 6,7-dihydro-LTB4 + NADP+  (mitochondria)
   Genes: CYP2D6 or CYP3A5 or CYP1B1 or CYP2S1 or CYP4F12 or CYP2B6 or CYP3A7-CYP3A51P
   Evidence: PMID 9694844

54. HMR_1158, EC 6.2.1.3
   5-oxo-12(R)-hydroxy-eicosa-(8E,10E,14Z)-trienoyl-CoA + AMP + PPi <-> 6,7-dihydro-5-oxo-LTB4 + ATP + CoA  (mitochondria)
   Genes: ACSL4 or ACSL3 or SLC27A2 or ACSL1 or ACSL5
   Evidence: PMID 9784915

55. HMR_1151
   5-oxo-6-trans-LTB4 + H+ + NADPH <-> 6,7-dihydro-5-oxo-LTB4 + NADP+  (endoplasmic reticulum)
   Genes: CYP2D6 or CYP3A5 or CYP1B1 or CYP2S1 or CYP4F12 or CYP2B6 or CYP3A7-CYP3A51P

56. HMR_1155, EC 1.14.14.1
   6,7-dihydro-5-oxo-LTB4 + H+ + NADPH <-> 6,7-dihydro-LTB4 + NADP+  (endoplasmic reticulum)
   Genes: CYP2D6 or CYP3A5 or CYP1B1 or CYP2S1 or CYP4F12 or CYP2B6 or CYP3A7-CYP3A51P
   Evidence: PMID 9694844

57. HMR_1159, EC 6.2.1.3
   5-oxo-12(R)-hydroxy-eicosa-(8E,10E,14Z)-trienoyl-CoA + AMP + PPi <-> 6,7-dihydro-5-oxo-LTB4 + ATP + CoA  (endoplasmic reticulum)
   Genes: ACSL4 or ACSL3 or SLC27A2 or ACSL1 or ACSL5
   Evidence: PMID 9784915

58. HMR_1152
   5-oxo-6-trans-LTB4 + H+ + NADPH <-> 6,7-dihydro-5-oxo-LTB4 + NADP+  (peroxisome)
   Genes: CYP2D6 or CYP3A5 or CYP1B1 or CYP2S1 or CYP4F12 or CYP2B6 or CYP3A7-CYP3A51P

59. HMR_1156, EC 1.14.14.1
   6,7-dihydro-5-oxo-LTB4 + H+ + NADPH <-> 6,7-dihydro-LTB4 + NADP+  (peroxisome)
   Genes: CYP2D6 or CYP3A5 or CYP1B1 or CYP2S1 or CYP4F12 or CYP2B6 or CYP3A7-CYP3A51P
   Evidence: PMID 9694844

60. HMR_1160, EC 6.2.1.3
   5-oxo-12(R)-hydroxy-eicosa-(8E,10E,14Z)-trienoyl-CoA + AMP + PPi <-> 6,7-dihydro-5-oxo-LTB4 + ATP + CoA  (peroxisome)
   Genes: ACSL4 or ACSL3 or SLC27A2 or ACSL1 or ACSL5
   Evidence: PMID 9784915

61. HMR_1161, EC 1.3.3.6
   5-oxo-12(R)-hydroxy-eicosa-(8E,10E,14Z)-trienoyl-CoA + O2 -> 5-oxo-12(R)-hydroxy-eicosa-(2E,8E,10E,14Z)-tetraenoyl-CoA + H2O2  (mitochondria)
   Genes: ACOX3 or ACOX1
   Evidence: PMID 7649996

62. HMR_1163, EC 4.2.1.17
   5-oxo-12(R)-hydroxy-eicosa-(2E,8E,10E,14Z)-tetraenoyl-CoA + H2O -> 3(S),12(R)-dihydroxy-5-oxo-eicosa-(8E,10E,14Z)-trienoyl-CoA  (mitochondria)
   Genes: HADHA and EHHADH and ECHS1
   Evidence: PMID 7649996

63. HMR_1165, EC 1.1.1.35, 1.1.1.211
   3(S),12(R)-dihydroxy-5-oxo-eicosa-(8E,10E,14Z)-trienoyl-CoA + NAD+ -> 3,5-dioxo-12(R)-hydroxy-eicosa-(8E,10E,14Z)-trienoyl-CoA + H+ + NADH  (mitochondria)
   Genes: HSD17B10 and HADHA and HADH
   Evidence: PMID 7649996

64. HMR_1167, EC 2.3.1.16, 1.1.1.211
   3,5-dioxo-12(R)-hydroxy-eicosa-(8E,10E,14Z)-trienoyl-CoA + CoA -> 3-oxo-10(R)-hydroxy-octadeca-(6E,8E,12Z)-trienoyl-CoA + acetyl-CoA  (mitochondria)
   Genes: HADHA and HADHB and ACAA2
   Evidence: PMID 7649996

65. HMR_1170, EC 3.1.2.2
   3-oxo-10(R)-hydroxy-octadeca-(6E,8E,12Z)-trienoyl-CoA + H2O -> 3-oxo-10(R)-hydroxy-octadeca-(6E,8E,12Z)-trienoate + CoA + H+  (mitochondria)
   Genes: ACOT7 or ACOT2 or ACOT1
   Evidence: PMID 11673457

66. HMR_1162, EC 1.3.3.6
   5-oxo-12(R)-hydroxy-eicosa-(8E,10E,14Z)-trienoyl-CoA + O2 -> 5-oxo-12(R)-hydroxy-eicosa-(2E,8E,10E,14Z)-tetraenoyl-CoA + H2O2  (peroxisome)
   Genes: ACOX3 or ACOX1
   Evidence: PMID 7649996

67. HMR_1164, EC 4.2.1.17
   5-oxo-12(R)-hydroxy-eicosa-(2E,8E,10E,14Z)-tetraenoyl-CoA + H2O -> 3(S),12(R)-dihydroxy-5-oxo-eicosa-(8E,10E,14Z)-trienoyl-CoA  (peroxisome)
   Genes: HADHA and EHHADH and ECI1 and ECI2
   Evidence: PMID 7649996

68. HMR_1166, EC 1.1.1.35, 1.1.1.211
   3(S),12(R)-dihydroxy-5-oxo-eicosa-(8E,10E,14Z)-trienoyl-CoA + NAD+ -> 3,5-dioxo-12(R)-hydroxy-eicosa-(8E,10E,14Z)-trienoyl-CoA + H+ + NADH  (peroxisome)
   Genes: ACAA1 and EHHADH and HSD17B4
   Evidence: PMID 7649996

69. HMR_1168, EC 2.3.1.16
   3,5-dioxo-12(R)-hydroxy-eicosa-(8E,10E,14Z)-trienoyl-CoA + CoA -> 3-oxo-10(R)-hydroxy-octadeca-(6E,8E,12Z)-trienoyl-CoA + acetyl-CoA  (peroxisome)
   Genes: ACAA1 and MYO5B
   Evidence: PMID 7649996

70. HMR_1171, EC 3.1.2.2
   3-oxo-10(R)-hydroxy-octadeca-(6E,8E,12Z)-trienoyl-CoA + H2O -> 3-oxo-10(R)-hydroxy-octadeca-(6E,8E,12Z)-trienoate + CoA + H+  (peroxisome)
   Genes: ACOT7 or ACOT2 or ACOT1
   Evidence: PMID 11673457

71. HMR_1190, EC 1.1.1.184
   5-oxo-(6E)-12-epi-LTB4 + H+ + NADPH <-> 6-trans-12-epi-LTB4 + NADP+  (cytosol)
   Genes: DHRS4 or CBR1
   Evidence: PMID 9694844

72. HMR_1191, EC 1.1.1.184
   5-oxo-(6E)-12-epi-LTB4 + H+ + NADPH <-> 6-trans-12-epi-LTB4 + NADP+  (mitochondria)
   Genes: DHRS4 or CBR1
   Evidence: PMID 9694844

73. HMR_1192, EC 1.1.1.184
   5-oxo-(6E)-12-epi-LTB4 + H+ + NADPH <-> 6-trans-12-epi-LTB4 + NADP+  (peroxisome)
   Genes: DHRS4 or CBR1
   Evidence: PMID 9694844

74. HMR_1193, EC 1.14.14.1
   5-oxo-(6E)-12-epi-LTB4 + H+ + NADPH <-> 6,7-dihydro-5-oxo-12-epi-LTB4 + NADP+  (cytosol)
   Genes: CYP2D6 or CYP3A5 or CYP1B1 or CYP2S1 or CYP4F12 or CYP2B6 or CYP3A7-CYP3A51P
   Evidence: PMID 9694844

75. HMR_1200, EC 6.2.1.3
   5-oxo-12(S)-hydroxy-eicosa-(8E,10E,14Z)-trienoyl-CoA + AMP + PPi <-> 6,7-dihydro-5-oxo-12-epi-LTB4 + ATP + CoA  (cytosol)
   Genes: ACSL4 or ACSL3 or SLC27A2 or ACSL1 or ACSL5
   Evidence: PMID 9784915

76. HMR_1194, EC 1.14.14.1
   5-oxo-(6E)-12-epi-LTB4 + H+ + NADPH <-> 6,7-dihydro-5-oxo-12-epi-LTB4 + NADP+  (mitochondria)
   Genes: CYP2D6 or CYP3A5 or CYP1B1 or CYP2S1 or CYP4F12 or CYP2B6 or CYP3A7-CYP3A51P
   Evidence: PMID 9694844

77. HMR_1201, EC 6.2.1.3
   5-oxo-12(S)-hydroxy-eicosa-(8E,10E,14Z)-trienoyl-CoA + AMP + PPi <-> 6,7-dihydro-5-oxo-12-epi-LTB4 + ATP + CoA  (mitochondria)
   Genes: ACSL4 or ACSL3 or SLC27A2 or ACSL1 or ACSL5
   Evidence: PMID 9784915

78. HMR_1195, EC 1.14.14.1
   5-oxo-(6E)-12-epi-LTB4 + H+ + NADPH <-> 6,7-dihydro-5-oxo-12-epi-LTB4 + NADP+  (endoplasmic reticulum)
   Genes: CYP2D6 or CYP3A5 or CYP1B1 or CYP2S1 or CYP4F12 or CYP2B6 or CYP3A7-CYP3A51P
   Evidence: PMID 9694844

79. HMR_1202, EC 6.2.1.3
   5-oxo-12(S)-hydroxy-eicosa-(8E,10E,14Z)-trienoyl-CoA + AMP + PPi <-> 6,7-dihydro-5-oxo-12-epi-LTB4 + ATP + CoA  (endoplasmic reticulum)
   Genes: ACSL4 or ACSL3 or SLC27A2 or ACSL1 or ACSL5
   Evidence: PMID 9784915

80. HMR_1196, EC 1.14.14.1
   5-oxo-(6E)-12-epi-LTB4 + H+ + NADPH <-> 6,7-dihydro-5-oxo-12-epi-LTB4 + NADP+  (peroxisome)
   Genes: CYP2D6 or CYP3A5 or CYP1B1 or CYP2S1 or CYP4F12 or CYP2B6 or CYP3A7-CYP3A51P
   Evidence: PMID 9694844

81. HMR_1203, EC 6.2.1.3
   5-oxo-12(S)-hydroxy-eicosa-(8E,10E,14Z)-trienoyl-CoA + AMP + PPi <-> 6,7-dihydro-5-oxo-12-epi-LTB4 + ATP + CoA  (peroxisome)
   Genes: ACSL4 or ACSL3 or SLC27A2 or ACSL1 or ACSL5
   Evidence: PMID 9784915

82. HMR_1204, EC 1.3.3.6
   5-oxo-12(S)-hydroxy-eicosa-(8E,10E,14Z)-trienoyl-CoA + O2 -> 5-oxo-12(S)-hydroxy-eicosa-(2E,8E,10E,14Z)-tetraenoyl-CoA + H2O2  (mitochondria)
   Genes: ACOX3 or ACOX1
   Evidence: PMID 7649996

83. HMR_1206, EC 4.2.1.17
   5-oxo-12(S)-hydroxy-eicosa-(2E,8E,10E,14Z)-tetraenoyl-CoA + H2O -> 3(S),12(S)-dihydroxy-5-oxo-eicosa-(8E,10E,14Z)-trienoyl-CoA  (mitochondria)
   Genes: HADHA and EHHADH and ECHS1
   Evidence: PMID 7649996

84. HMR_1208, EC 1.1.1.35, 1.1.1.211
   3(S),12(S)-dihydroxy-5-oxo-eicosa-(8E,10E,14Z)-trienoyl-CoA + NAD+ -> 3,5-dioxo-12(S)-hydroxy-eicosa-(8E,10E,14Z)-trienoyl-CoA + H+ + NADH  (mitochondria)
   Genes: HSD17B10 and HADHA and HADH
   Evidence: PMID 7649996

85. HMR_1210, EC 2.3.1.16, 1.1.1.211
   3,5-dioxo-12(S)-hydroxy-eicosa-(8E,10E,14Z)-trienoyl-CoA + CoA -> 3-oxo-10(S)-hydroxy-octadeca-(6E,8E,12Z)-trienoyl-CoA + acetyl-CoA  (mitochondria)
   Genes: HADHA and HADHB and ACAA2
   Evidence: PMID 7649996

86. HMR_1212, EC 3.1.2.2
   3-oxo-10(S)-hydroxy-octadeca-(6E,8E,12Z)-trienoyl-CoA + H2O -> 3-oxo-10(S)-hydroxy-octadeca-(6E,8E,12Z)-trienoate + CoA + H+  (mitochondria)
   Genes: ACOT7 or ACOT2 or ACOT1
   Evidence: PMID 11673457

87. HMR_1205, EC 1.3.3.6
   5-oxo-12(S)-hydroxy-eicosa-(8E,10E,14Z)-trienoyl-CoA + O2 -> 5-oxo-12(S)-hydroxy-eicosa-(2E,8E,10E,14Z)-tetraenoyl-CoA + H2O2  (peroxisome)
   Genes: ACOX3 or ACOX1
   Evidence: PMID 7649996

88. HMR_1207, EC 4.2.1.17
   5-oxo-12(S)-hydroxy-eicosa-(2E,8E,10E,14Z)-tetraenoyl-CoA + H2O -> 3(S),12(S)-dihydroxy-5-oxo-eicosa-(8E,10E,14Z)-trienoyl-CoA  (peroxisome)
   Genes: HADHA and EHHADH and ECI1 and ECI2
   Evidence: PMID 7649996

89. HMR_1209, EC 1.1.1.35, 1.1.1.211
   3(S),12(S)-dihydroxy-5-oxo-eicosa-(8E,10E,14Z)-trienoyl-CoA + NAD+ -> 3,5-dioxo-12(S)-hydroxy-eicosa-(8E,10E,14Z)-trienoyl-CoA + H+ + NADH  (peroxisome)
   Genes: ACAA1 and EHHADH and HSD17B4
   Evidence: PMID 7649996

90. HMR_1211, EC 2.3.1.16
   3,5-dioxo-12(S)-hydroxy-eicosa-(8E,10E,14Z)-trienoyl-CoA + CoA -> 3-oxo-10(S)-hydroxy-octadeca-(6E,8E,12Z)-trienoyl-CoA + acetyl-CoA  (peroxisome)
   Genes: ACAA1 and MYO5B
   Evidence: PMID 7649996

91. HMR_1213, EC 3.1.2.2
   3-oxo-10(S)-hydroxy-octadeca-(6E,8E,12Z)-trienoyl-CoA + H2O -> 3-oxo-10(S)-hydroxy-octadeca-(6E,8E,12Z)-trienoate + CoA + H+  (peroxisome)
   Genes: ACOT7 or ACOT2 or ACOT1
   Evidence: PMID 11673457

92. HMR_1236, EC 1.14.13.30
   20-OH-10,11-dihydro-LTB4 + H+ + NADPH + O2 -> 10,11-dihydro-20-dihydroxy-LTB4 + H2O + NADP+  (cytosol)
   Genes: CYP4F11
   Evidence: PMID 9862787, 8244977

93. HMR_1238, EC 1.14.13.30
   10,11-dihydro-20-dihydroxy-LTB4 + H+ + NADPH + O2 -> 10,11-dihydro-20-trihydroxy-LTB4 + H2O + NADP+  (cytosol)
   Genes: CYP4F11
   Evidence: PMID 9862787, 8244977

94. HMR_1241
   10,11-dihydro-20-trihydroxy-LTB4 <-> 20-COOH-10,11-dihydro-LTB4 + H+ + H2O  (cytosol)

95. HMR_1244, EC 1.1.1.184
   20-COOH-10,11-dihydro-LTB4 + NADP+ -> 20-COOH-LTB4 + H+ + NADPH  (cytosol)
   Genes: DHRS4 or CBR1
   Evidence: PMID 9862787, 8847485

96. HMR_1248, EC 6.2.1.3
   20-COOH-LTB4 + ATP + CoA <-> 20-CoA-20-oxo-LTB4 + AMP + PPi  (cytosol)
   Genes: ACSL4 or ACSL3 or SLC27A2 or ACSL1 or ACSL5
   Evidence: PMID 9784915

97. HMR_1245, EC 1.1.1.184
   20-COOH-10,11-dihydro-LTB4 + NADP+ -> 20-COOH-LTB4 + H+ + NADPH  (mitochondria)
   Genes: DHRS4 or CBR1
   Evidence: PMID 9862787, 8847485

98. HMR_1249, EC 6.2.1.3
   20-COOH-LTB4 + ATP + CoA <-> 20-CoA-20-oxo-LTB4 + AMP + PPi  (mitochondria)
   Genes: ACSL4 or ACSL3 or SLC27A2 or ACSL1 or ACSL5
   Evidence: PMID 9784915

99. HMR_1253, EC 1.3.3.6
   20-CoA-20-oxo-LTB4 + O2 -> (18E)-20-oxo-20-CoA-LTB4 + H2O2  (mitochondria)
   Genes: ACOX3 or ACOX1
   Evidence: PMID 12054595

100. HMR_1255, EC 4.2.1.17
   (18E)-20-oxo-20-CoA-LTB4 + H2O -> 20-CoA-20-oxo-18r-hydroxy-LTB4  (mitochondria)
   Genes: HADHA and EHHADH and ECHS1
   Evidence: PMID 12054595

101. HMR_1257, EC 1.1.1.35, 1.1.1.211
   20-CoA-20-oxo-18r-hydroxy-LTB4 + NAD+ -> 18,20-dioxo-20-CoA-LTB4 + H+ + NADH  (mitochondria)
   Genes: HSD17B10 and HADHA and HADH
   Evidence: PMID 12054595

102. HMR_1259, EC 2.3.1.16, 1.1.1.211
   18,20-dioxo-20-CoA-LTB4 + CoA -> 18-CoA-18-oxo-dinor-LTB4 + acetyl-CoA  (mitochondria)
   Genes: HADHA and HADHB and ACAA2
   Evidence: PMID 12054595

103. HMR_1261, EC 3.1.2.2
   18-CoA-18-oxo-dinor-LTB4 + H2O -> CoA + H+ + omega-carboxy-trinor-LTB4  (mitochondria)
   Genes: ACOT7 or ACOT2 or ACOT1
   Evidence: PMID 11673457

104. HMR_1246, EC 1.1.1.184
   20-COOH-10,11-dihydro-LTB4 + NADP+ -> 20-COOH-LTB4 + H+ + NADPH  (peroxisome)
   Genes: DHRS4 or CBR1
   Evidence: PMID 9862787, 8847485

105. HMR_1251, EC 6.2.1.3
   20-COOH-LTB4 + ATP + CoA <-> 20-CoA-20-oxo-LTB4 + AMP + PPi  (peroxisome)
   Genes: ACSL4 or ACSL3 or SLC27A2 or ACSL1 or ACSL5
   Evidence: PMID 9784915

106. HMR_1254, EC 1.3.3.6
   20-CoA-20-oxo-LTB4 + O2 -> (18E)-20-oxo-20-CoA-LTB4 + H2O2  (peroxisome)
   Genes: ACOX3 or ACOX1
   Evidence: PMID 12054595

107. HMR_1256, EC 4.2.1.17
   (18E)-20-oxo-20-CoA-LTB4 + H2O -> 20-CoA-20-oxo-18r-hydroxy-LTB4  (peroxisome)
   Genes: HADHA and EHHADH and ECI1 and ECI2
   Evidence: PMID 12054595

108. HMR_1258, EC 1.1.1.35, 1.1.1.211
   20-CoA-20-oxo-18r-hydroxy-LTB4 + NAD+ -> 18,20-dioxo-20-CoA-LTB4 + H+ + NADH  (peroxisome)
   Genes: ACAA1 and EHHADH and HSD17B4
   Evidence: PMID 12054595

109. HMR_1260, EC 2.3.1.16
   18,20-dioxo-20-CoA-LTB4 + CoA -> 18-CoA-18-oxo-dinor-LTB4 + acetyl-CoA  (peroxisome)
   Genes: ACAA1 and MYO5B
   Evidence: PMID 12054595

110. HMR_1262, EC 3.1.2.2
   18-CoA-18-oxo-dinor-LTB4 + H2O -> CoA + H+ + omega-carboxy-trinor-LTB4  (peroxisome)
   Genes: ACOT7 or ACOT2 or ACOT1
   Evidence: PMID 11673457

111. HMR_1250, EC 6.2.1.3
   20-COOH-LTB4 + ATP + CoA <-> 20-CoA-20-oxo-LTB4 + AMP + PPi  (endoplasmic reticulum)
   Genes: ACSL4 or ACSL3 or SLC27A2 or ACSL1 or ACSL5
   Evidence: PMID 9784915

112. HMR_1265, EC 6.2.1.3
   10,11-dihydro-LTB4-CoA + AMP + PPi <-> 10,11-dihydro-LTB4 + ATP + CoA  (endoplasmic reticulum)
   Genes: ACSL4 or ACSL3 or SLC27A2 or ACSL1 or ACSL5
   Evidence: PMID 9784915

113. HMR_1270, EC 1.3.3.6
   10,11-dihydro-LTB4-CoA + O2 -> 5(S),12(R)-dihydroxy-eicosa-2,8-trans-6,14-cis-tetraenoyl-CoA + H2O2  (mitochondria)
   Genes: ACOX3 or ACOX1
   Evidence: PMID 11368003, 9862787

114. HMR_1272, EC 4.2.1.17
   5(S),12(R)-dihydroxy-eicosa-2,8-trans-6,14-cis-tetraenoyl-CoA + H2O -> 3(S),5(S),12(R)-trihydroxy-eicosa-8-trans-6,14-cis-trienoyl-CoA  (mitochondria)
   Genes: HADHA and EHHADH and ECHS1
   Evidence: PMID 11368003, 9862787

115. HMR_1274, EC 1.1.1.35, 1.1.1.211
   3(S),5(S),12(R)-trihydroxy-eicosa-8-trans-6,14-cis-trienoyl-CoA + NAD+ -> 3-oxo-5(S),12(R)-dihydroxy-eicosa-8-trans-6,14-cis-trienoyl-CoA + H+ + NADH  (mitochondria)
   Genes: HSD17B10 and HADHA and HADH
   Evidence: PMID 11368003, 9862787

116. HMR_1276, EC 2.3.1.16, 1.1.1.211
   3-oxo-5(S),12(R)-dihydroxy-eicosa-8-trans-6,14-cis-trienoyl-CoA + CoA -> 3(S),10(R)-OH-octadeca-6-trans-4,12-cis-trienoyl-CoA + acetyl-CoA  (mitochondria)
   Genes: HADHA and HADHB and ACAA2
   Evidence: PMID 9862787, 11368003

117. HMR_1278, EC 3.1.2.2
   3(S),10(R)-OH-octadeca-6-trans-4,12-cis-trienoyl-CoA + H2O -> 3(S),10(R)-OH-octadeca-6-trans-4,12-cis-trienoate + CoA + H+  (mitochondria)
   Genes: ACOT7 or ACOT2 or ACOT1
   Evidence: PMID 11673457

118. HMR_1271, EC 1.3.3.6
   10,11-dihydro-LTB4-CoA + O2 -> 5(S),12(R)-dihydroxy-eicosa-2,8-trans-6,14-cis-tetraenoyl-CoA + H2O2  (peroxisome)
   Genes: ACOX3 or ACOX1
   Evidence: PMID 11368003, 9862787

119. HMR_1273, EC 4.2.1.17
   5(S),12(R)-dihydroxy-eicosa-2,8-trans-6,14-cis-tetraenoyl-CoA + H2O -> 3(S),5(S),12(R)-trihydroxy-eicosa-8-trans-6,14-cis-trienoyl-CoA  (peroxisome)
   Genes: HADHA and EHHADH and ECI1 and ECI2
   Evidence: PMID 11368003, 9862787

120. HMR_1275, EC 1.1.1.35, 1.1.1.211
   3(S),5(S),12(R)-trihydroxy-eicosa-8-trans-6,14-cis-trienoyl-CoA + NAD+ -> 3-oxo-5(S),12(R)-dihydroxy-eicosa-8-trans-6,14-cis-trienoyl-CoA + H+ + NADH  (peroxisome)
   Genes: ACAA1 and EHHADH and HSD17B4
   Evidence: PMID 11368003, 9862787

121. HMR_1277, EC 2.3.1.16
   3-oxo-5(S),12(R)-dihydroxy-eicosa-8-trans-6,14-cis-trienoyl-CoA + CoA -> 3(S),10(R)-OH-octadeca-6-trans-4,12-cis-trienoyl-CoA + acetyl-CoA  (peroxisome)
   Genes: ACAA1 and MYO5B
   Evidence: PMID 9862787, 11368003

122. HMR_1279, EC 3.1.2.2
   3(S),10(R)-OH-octadeca-6-trans-4,12-cis-trienoyl-CoA + H2O -> 3(S),10(R)-OH-octadeca-6-trans-4,12-cis-trienoate + CoA + H+  (peroxisome)
   Genes: ACOT7 or ACOT2 or ACOT1
   Evidence: PMID 11673457

123. HMR_1287, EC 1.14.13.34
   H+ + leukotriene E4 + NADPH + O2 -> 20-hydroxy-LTE4 + H2O + NADP+  (peroxisome)
   Evidence: PMID 12054595

124. HMR_1288, EC 1.1.1.1
   20-hydroxy-LTE4 + NAD+ -> 20-oxo-LTE4 + H+ + NADH  (peroxisome)
   Genes: ADH5
   Evidence: PMID 12054595

125. HMR_1289, EC 1.2.1.3
   20-oxo-LTE4 + H2O + NAD+ -> 20-COOH-LTE4 + 2 H+ + NADH  (peroxisome)
   Genes: ALDH3A2 or ALDH2 or ALDH1B1 or ALDH9A1 or ALDH7A1
   Evidence: PMID 12054595

126. HMR_1290, EC 6.2.1.3
   20-COOH-LTE4-CoA + AMP + PPi <-> 20-COOH-LTE4 + ATP + CoA  (peroxisome)
   Genes: ACSL4 or ACSL3 or SLC27A2 or ACSL1 or ACSL5
   Evidence: PMID 9784915

127. HMR_1291, EC 1.3.3.6
   20-COOH-LTE4-CoA + O2 -> (18E)-20-oxo-20-CoA-LTE4 + H2O2  (peroxisome)
   Genes: ACOX3 or ACOX1
   Evidence: PMID 12054595

128. HMR_1292, EC 4.2.1.17
   (18E)-20-oxo-20-CoA-LTE4 + H2O -> 18(R)-hydroxy-20-oxo-20-CoA-LTE4  (peroxisome)
   Genes: HADHA and EHHADH and ECI1 and ECI2
   Evidence: PMID 12054595

129. HMR_1293, EC 1.1.1.35, 1.1.1.211
   18(R)-hydroxy-20-oxo-20-CoA-LTE4 + NAD+ -> 20-COOH-18-oxo-LTE4-CoA + H+ + NADH  (peroxisome)
   Genes: ACAA1 and EHHADH and HSD17B4
   Evidence: PMID 12054595

130. HMR_1294, EC 2.3.1.16
   20-COOH-18-oxo-LTE4-CoA + CoA -> acetyl-CoA + omega-COOH-dinor-LTE4-CoA  (peroxisome)
   Genes: ACAA1 and MYO5B
   Evidence: PMID 12054595

131. HMR_1295, EC 3.1.2.2
   18-COOH-LTE4 + CoA + H+ <-> H2O + omega-COOH-dinor-LTE4-CoA  (peroxisome)
   Genes: ACOT7 or ACOT2 or ACOT1
   Evidence: PMID 11673457

132. HMR_1296, EC 1.3.3.6
   O2 + omega-COOH-dinor-LTE4-CoA -> 18-COOH-(16E)-dinor-LTE5-CoA + 7 H+  (peroxisome)
   Genes: ACOX3 or ACOX1
   Evidence: PMID 12054595

133. HMR_1297, EC 1.3.1.34
   18-COOH-(15E)-dinor-LTE4-CoA + NADP+ <-> 18-COOH-(16E)-dinor-LTE5-CoA + H+ + NADPH  (peroxisome)
   Genes: DECR1 or DECR2
   Evidence: PMID 12054595

134. HMR_1298, EC 5.3.3.8
   16e-18-oxo-18-CoA-dinor-LTE4 <-> 18-COOH-(15E)-dinor-LTE4-CoA  (peroxisome)
   Genes: HADHA and EHHADH and ECI1 and ECI2
   Evidence: PMID 12054595

135. HMR_1299, EC 4.2.1.17
   16e-18-oxo-18-CoA-dinor-LTE4 + H2O -> 16(S)-hydroxy-18-oxo-18-CoA-LTE4  (peroxisome)
   Genes: HADHA and EHHADH and ECI1 and ECI2
   Evidence: PMID 12054595

136. HMR_1300, EC 1.1.1.35, 1.1.1.211
   16(S)-hydroxy-18-oxo-18-CoA-LTE4 + NAD+ -> 16,18-oxo-18-CoA-dinor-LTE4 + H+ + NADH  (peroxisome)
   Genes: ACAA1 and EHHADH and HSD17B4
   Evidence: PMID 12054595

137. HMR_1301, EC 2.3.1.16
   16e-18-oxo-18-CoA-dinor-LTE4 + CoA -> acetyl-CoA + 5 H+ + omega-COOH-tetranor-LTE3-CoA  (peroxisome)
   Genes: ACAA1 and MYO5B

138. HMR_1303, EC 1.3.3.6
   5 H+ + O2 + omega-COOH-tetranor-LTE3-CoA -> (13E)-tetranor-16-oxo-16-CoA-LTE4 + H2O2  (peroxisome)
   Genes: ACOX3 or ACOX1

139. HMR_1304, EC 3.1.2.2
   (13E)-tetranor-16-oxo-16-CoA-LTE4 + H2O -> (13E)-tetranor-16-carboxy-LTE4 + CoA + H+  (peroxisome)
   Genes: ACOT7 or ACOT2 or ACOT1
   Evidence: PMID 11673457

Genes: LTA4H, RNPEP, LTC4S, GGT1, GGT7, GGT6, DPEP1, ZDHHC6, LPCAT2, NAT14, SH3GLB1, ZDHHC8, NAA10, PORCN, PLA2G15, YKT6, NAT9, NAA40, LPCAT3, NAA50, NAA60, LPGAT1, MBOAT7, NAT10, ZDHHC4, ESCO1, LIPT1, LPCAT1, ZDHHC7, ZDHHC5, ZDHHC1, ZDHHC12, ZDHHC3, ZDHHC16, ESCO2, MBOAT1, LCLAT1, NAA20, ZDHHC24, ZDHHC14, ZDHHC21, LPCAT4, ZDHHC13, ZDHHC20, ZDHHC23, ZDHHC17, ZDHHC9, ZDHHC11, ZDHHC18, ZDHHC11B, NAA80, ALOX5, HPGD, HSD3B7, DHRS2, HTATIP2, RDH10, CBR4, CTBP1, RDH13, BDH2, SDR16C5, HSD11B2, SDR42E1, WWOX, AKR1C1, ADH5, AKR1B10, HSD17B11, HSD17B8, RDH14, DHRS4, CBR1, MGST1, GSTO2, GSTP1, MGST2, GSTZ1, MGST3, GSTO1, GSTA4, GSTK1, ALDH3A2, ALDH2, ALDH1B1, ALDH9A1, ALDH7A1, CYP2D6, CYP3A5, CYP1B1, CYP2S1, CYP4F12, CYP2B6, CYP3A7-CYP3A51P, ACSL4, ACSL3, SLC27A2, ACSL1, ACSL5, ACOX3, ACOX1, HADHA, EHHADH, ECHS1, ECI1, ECI2, HSD17B10, HADH, ACAA1, HSD17B4, HADHB, ACAA2, MYO5B, ACOT7, ACOT2, ACOT1, PTGR1, HSD17B12, CYP4F11, DECR1, DECR2, GGTLC3

Subsystem: Leukotriene metabolism